Threonine and Lysine Metabolism in an organism or community that the file does not name
Subsystem of SRR9274579.asm1 (Gibbons-Lab/2021_microbiome_course_data), a genome-scale metabolic model of an organism or community that the file does not name. It holds 15 reactions and 26 genes.
The model file names no subsystems; reactions are grouped by the subsystem or pathway that their identifiers have in BiGG, VMH, KEGG or MetaCyc, so a group may be only a fragment of its pathway.

1. Aspartate kinase, EC 2.7.2.4
   L-Aspartate + ATP ⇌ 4-Phospho-L-aspartate + ADP  (cytosol)
   Genes: k141_1247_105 or k141_634_103
   Rhea 23776, 23777; KEGG R00480; MetaNetX MNXR96085

2. Aspartate-semialdehyde dehydrogenase, EC 1.2.1.11
   L-Aspartate 4-semialdehyde + NADP+ + Phosphate ⇌ 4-Phospho-L-aspartate + H+ + NADPH  (cytosol)
   Genes: k141_634_101 or k141_699_3
   Rhea 24284, 24285; KEGG R02291; MetaNetX MNXR96039

3. Homoserine dehydrogenase (NADPH), EC 1.1.1.3
   L-Homoserine + NADP+ ⇌ L-Aspartate 4-semialdehyde + H+ + NADPH  (cytosol)
   Genes: k141_578_55 or k141_634_103
   Rhea 15761, 15762; KEGG R01775; MetaNetX MNXR100734

4. Dihydrodipicolinate synthase
   L-Aspartate 4-semialdehyde + Pyruvate → 2,3-Dihydrodipicolinate + 2 H2O + H+  (cytosol)
   Genes: k141_1247_77
   Rhea 14845, 14846; MetaNetX MNXR125801

5. Dihydrodipicolinate reductase (NADPH), EC 1.3.1.26
   2,3-Dihydrodipicolinate + H+ + NADPH → NADP+ + 2,3,4,5-Tetrahydrodipicolinate  (cytosol)
   Genes: k141_1247_78 or k141_237_2
   MetaNetX MNXR134418

6. Tetrahydrodipicolinate succinylase, EC 2.3.1.117
   H2O + Succinyl-CoA + 2,3,4,5-Tetrahydrodipicolinate → CoA + N-Succinyl-2-L-amino-6-oxoheptanedioate  (cytosol)
   Genes: k141_1271_3
   Rhea 17325, 17326; KEGG R04365; MetaNetX MNXR104806

7. Succinyldiaminopimelate transaminase, EC 2.6.1.17
   2-Oxoglutarate + N-Succinyl-LL-2,6-diaminoheptanedioate ⇌ L-Glutamate + N-Succinyl-2-L-amino-6-oxoheptanedioate  (cytosol)
   Genes: k141_1047_2 or k141_267_2 or k141_329_6 or k141_578_103 or k141_634_26 or k141_728_1
   Rhea 11960, 11961; KEGG R04475; MetaNetX MNXR104301

8. Homoserine kinase, EC 2.7.1.39
   ATP + L-Homoserine → ADP + H+ + O-Phospho-L-homoserine  (cytosol)
   Genes: k141_578_56
   Rhea 13985, 13986; KEGG R01771; MetaNetX MNXR100737

9. Threonine synthase, EC 4.2.3.1
   H2O + O-Phospho-L-homoserine → Phosphate + L-Threonine  (cytosol)
   Genes: k141_1248_105 or k141_374_1
   Rhea 10840, 10841; KEGG R01466; MetaNetX MNXR104846

10. Threonine aldolase, EC 4.1.2.48, 4.1.2.5
   L-Threonine → Acetaldehyde + Glycine  (cytosol)
   Genes: k141_260_53
   Rhea 19625, 19626; KEGG R00751; MetaNetX MNXR104833

11. Phospho-L-threonine phosphatase (periplasmic), EC 3.1.3
   H2O + L-Threonine O-3-phosphate → Phosphate + L-Threonine  (periplasm)
   Genes: k141_634_150
   Rhea 30579, 30580; MetaNetX MNXR103332

12. Succinyl-diaminopimelate desuccinylase, EC 3.5.1.18
   H2O + N-Succinyl-LL-2,6-diaminoheptanedioate → LL-2,6-Diaminoheptanedioate + Succinate  (cytosol)
   Genes: k141_578_63
   Rhea 22608, 22609; KEGG R02734; MetaNetX MNXR104300

13. Diaminopimelate epimerase, EC 5.1.1.7
   LL-2,6-Diaminoheptanedioate ⇌ Meso-2,6-Diaminoheptanedioate  (cytosol)
   Genes: k141_1247_48
   Rhea 15393, 15394; KEGG R02735; MetaNetX MNXR97143

14. Diaminopimelate decarboxylase, EC 4.1.1.20
   Meso-2,6-Diaminoheptanedioate + H+ → CO2 + L-Lysine  (cytosol)
   Genes: k141_320_1 or k141_320_2 or k141_578_52
   Rhea 15101, 15102; KEGG R00451; MetaNetX MNXR97141

15. Lysine decarboxylase, EC 4.1.1.18
   H+ + L-Lysine → 1,5-Diaminopentane + CO2  (cytosol)
   Genes: k141_5_36
   Rhea 22352, 22353; KEGG R00462; MetaNetX MNXR101256

Genes: k141_634_101, k141_699_3, k141_1247_105, k141_634_103, k141_320_1, k141_320_2, k141_578_52, k141_1247_48, k141_1247_78, k141_237_2, k141_1247_77, k141_578_55, k141_578_56, k141_5_36, k141_634_150, k141_578_63, k141_1047_2, k141_267_2, k141_329_6, k141_578_103, k141_634_26, k141_728_1, k141_1271_3, k141_260_53, k141_1248_105, k141_374_1